Glutamate metabolism in an organism or community that the file does not name
Subsystem of iIS312_Epimastigote_20260219_7166 (ranaabarghout/kinGEMs), a genome-scale metabolic model of an organism or community that the file does not name. It holds 8 reactions and 7 genes.
The model file names no subsystems; reactions are grouped by the subsystem or pathway that their identifiers have in BiGG, VMH, KEGG or MetaCyc, so a group may be only a fragment of its pathway.

1. 1 pyrroline 5 carboxylate dehydrogenase  mitochondrial (P5CDm), EC 1.5.1.12, 1.2.1.88
   1-Pyrroline-5-carboxylate + 2 H2O + NAD+ → L-Glutamate + H+ + NADH  (mitochondria)
   Genes: TCDM_09940
   Rhea 16417, 16418; KEGG R00707; MetaNetX MNXR102301

2. Glutamyl tRNA synthetase  mitochondrial (GLUTRSm), EC 6.1.1.17, 6.1.1.24
   ATP C10H12N5O13P3 + L-Glutamate + TRNA (Glu) → AMP + L-Glutamyl-tRNA(Glu) + Diphosphate  (mitochondria)
   Genes: TCDM_02101
   KEGG R05578; MetaNetX MNXR100295

3. Glutamate dehydrogenase (NADP), mitochondrial (GLUDym), EC 1.4.1.13, 1.4.1.3, 1.4.1.4
   L-Glutamate + H2O + NADP+ → 2-Oxoglutarate + H+ + NADPH + Ammonium  (mitochondria)
   Genes: TCDM_10134
   Rhea 11613, 11614; KEGG R00248; MetaNetX MNXR100086

4. Glutamate dehydrogenase, mitochondria (GDHm), EC 1.4.1.3, 1.4.1.2, 1.4.1.4
   L-Glutamate + H2O + NAD+ → 2-Oxoglutarate + H+ + NADH + Ammonium  (mitochondria)
   Genes: TCDM_03103
   Rhea 15135, 15136; KEGG R00243; MetaNetX MNXR100085

5. Aspartate transaminase (ASPTA3)
   3-Sulfino-L-alanine + 2-Oxoglutarate → L-Glutamate + 3 Sulfinylpyruvate  (cytosol)
   Genes: TCDM_00869 or TCDM_03633

6. Glutamine synthetase (GLNS), EC 6.3.1.2
   ATP C10H12N5O13P3 + L-Glutamate + Ammonium → ADP C10H12N5O10P2 + L-Glutamine + H+ + Phosphate  (cytosol)
   Genes: TCDM_13663
   Rhea 16172, 16171; KEGG R00253; MetaNetX MNXR100024

7. Glutamate dehydrogenase  NAD (GLUDxi), EC 1.4.1.3, 1.4.1.2, 1.4.1.4
   L-Glutamate + H2O + NAD+ → 2-Oxoglutarate + H+ + NADH + Ammonium  (cytosol)
   Genes: TCDM_03103
   Rhea 15135, 15136; KEGG R00243; MetaNetX MNXR100085

8. Glutamate dehydrogenase (NADP) (GLUDy), EC 1.4.1.13, 1.4.1.3, 1.4.1.4
   L-Glutamate + H2O + NADP+ → 2-Oxoglutarate + H+ + NADPH + Ammonium  (cytosol)
   Genes: TCDM_10134
   Rhea 11613, 11614; KEGG R00248; MetaNetX MNXR100086